One subsystem of AGORA2 Enterococcus faecium 109 A1, a genome-scale metabolic model of Enterococcus faecium 109 A1, version 2.01: 57 reactions and 27 genes.

- N-Acetyl-beta-D-mannosaminyl-1,4-N-acetyl-D- glucosaminyldiphosphoundecaprenol + 45 CDPglycerol <=> 45 CMP + 45 H+ + Prenol-45n teichoic acid in the cytosol. CDP-glycerol polyglycerophosphate glycerophosphotransferase, no gene assigned.
- 45 D-alanine + 45 ATP + Prenol-45n teichoic acid => 45 AMP + 45 H2O + 45 Diphosphate + Prenol-45n teichoic acid-alanine substituted in the cytosol. D-alanine-polyphosphoribitol ligase, encoded by SCW_RS14420 and (SCW_RS14440 or SCW_RS14435) and SCW_RS14430 and SCW_RS14425.
- Peptidoglycan polymer (n-1 subunits) + Prenol-45n teichoic acid-alanine substituted <=> glycerol teichoic acid (n=45), linked, D-ala substituted + Undecaprenyl phosphate in the cytosol. Teichoic acid D-alanine substituted export, encoded by SCW_RS14010 and (SCW_RS05505 or SCW_RS14005).
- UDP-N-acetyl-alpha-D-glucosamine(2-) + Undecaprenyl phosphate => UMP + Undecaprenyl diphospho N-acetyl-glucosamine in the cytosol. UDP-N-acetylglucosamine:undecaprenylphosphate N-acetylglucosamine -1-phosphate transferase (EC 2.7.8.33), encoded by SCW_RS14060.
- H2O + 30 UDP-N-acetyl-D-galactosamine(2-) + 30 UDPglucose <=> minor teichoic acid (acetylgalactosamine glucose phosphate, n=30) + 30 UDP + 30 UMP in the cytosol. Minor teichoic acid synthesis (n=30), no gene assigned.
- UDP-N-acetylmuramoyl-L-alanyl-gamma-D-glutamyl-L-lysyl-D-alanyl-D-alanine + Undecaprenyl phosphate => Undecaprenyl-diphospho-N-acetylmuramoyl-L-alanyl-gamma-D-glutamyl-L-lysyl-D-alanyl-D-alanine + UMP in the cytosol. phospho-N-acetylmuramoyl-pentapeptide-transferase (gamma-glutamate) (EC 2.7.8.13), encoded by SCW_RS14220.
- Undecaprenyl-diphospho-N-acetylmuramoyl-L-alanyl-gamma-D-glutamyl-L-lysyl-D-alanyl-D-alanine + UDP-N-acetyl-alpha-D-glucosamine(2-) => H+ + Undecaprenyl-diphospho-N-acetylmuramoyl-(N-acetylglucosamine)-L-alanyl-gamma-D-glutamyl-L-lysyl-D-alanyl-D-alanine + UDP in the cytosol. UDP-N-acetylglucosamine-N-acetylmuramyl-(pentapeptide)pyrophosphoryl-undecaprenol N-acetylglucosamine transferase (EC 2.4.1.227), encoded by SCW_RS14210.
- ATP + Ammonium + Undecaprenyl-diphospho-N-acetylmuramoyl-(N-acetylglucosamine)-L-alanyl-gamma-D-glutamyl-L-lysyl-D-alanyl-D-alanine => ADP + H+ + phosphate + Undecaprenyl-diphospho-N-acetylmuramoyl-(N-acetylglucosamine)-L-alanyl-D-isoglutaminyl-L-lysyl-D-alanyl-D-alanine in the cytosol. glutamine synthetase (uaaGgla) (EC 6.3.1.2), encoded by SCW_RS14615.
- Undecaprenyl phosphate + UDP-N-acetylmuramoyl-L-alanyl-D-glutamyl-meso-2,6-diaminopimeloyl-D-alanyl-D-alanine => Undecaprenyl-diphospho-N-acetylmuramoyl-L-alanyl-D-glutamyl-meso-2,6-diaminopimeloyl-D-alanyl-D-alanine + UMP in the cytosol. phospho-N-acetylmuramoyl-pentapeptide-transferase (meso-2,6-diaminopimelate) (EC 2.7.8.13), encoded by SCW_RS14220.
- UDP-N-acetyl-alpha-D-glucosamine(2-) + Undecaprenyl-diphospho-N-acetylmuramoyl-L-alanyl-D-glutamyl-meso-2,6-diaminopimeloyl-D-alanyl-D-alanine => H+ + Undecaprenyl-diphospho-N-acetylmuramoyl-(N-acetylglucosamine)-L-ala-D-glu-meso-2,6-diaminopimeloyl-D-ala-D-ala + UDP in the cytosol. UDP-N-acetylglucosamine-N-acetylmuramyl-(pentapeptide)pyrophosphoryl-undecaprenol N-acetylglucosamine transferase (EC 2.4.1.227), encoded by SCW_RS14210.
- ATP + Ammonium + Undecaprenyl-diphospho-N-acetylmuramoyl-(N-acetylglucosamine)-L-ala-D-glu-meso-2,6-diaminopimeloyl-D-ala-D-ala => ADP + H+ + phosphate + Undecaprenyl-diphospho-N-acetylmuramoyl-(N-acetylglucosamine)-L-alanyl-D-glutaminyl-meso-2,6-diaminopimeloyl-D-alanyl-D-alanine in the cytosol. glutamine synthetase (uaagmda) (EC 6.3.1.2), encoded by SCW_RS14615.
- Peptidoglycan polymer (n-1 subunits) + H+ + Undecaprenyl-diphospho-N-acetylmuramoyl-(N-acetylglucosamine)-L-ala-D-glu-meso-2,6-diaminopimeloyl-D-ala-D-ala => Peptidoglycan polymer (n subunits) + CO2 + Undecaprenyl diphosphate in the cytosol. Peptidoglycan subunit synthesis, encoded by SCW_RS11780 or SCW_RS09105 or SCW_RS06745.
- H2O + Undecaprenyl diphosphate => H+ + phosphate + Undecaprenyl phosphate in the cytosol. undecaprenyl-diphosphatase (EC 3.6.1.27), encoded by SCW_RS08745 or SCW_RS15115.
- Peptidoglycan polymer (n-1 subunits) + Prenol-45n teichoic acid-glucose substituted <=> glycerol teichoic acid (n=45), linked, glucose substituted + Undecaprenyl phosphate in the cytosol. Teichoic acid glucose substituted export, encoded by (SCW_RS05505 or SCW_RS14005) and SCW_RS14010.
- Peptidoglycan polymer (n-1 subunits) + Prenol-45n teichoic acid <=> glycerol teichoic acid (n=45), linked, unsubstituted + Undecaprenyl phosphate in the cytosol. Teichoic acid unsubstituted export, encoded by SCW_RS14010 and (SCW_RS14005 or SCW_RS05505).
- Prenol-45n teichoic acid + 45 UDPglucose <=> 45 H+ + Prenol-45n teichoic acid-glucose substituted + 45 UDP in the cytosol. Polyglycerol-phosphate alpha-glucosyltransferase, no gene assigned.
- Acetyl-CoA + D-Glucosamine 1-phosphate => N-Acetyl-D-glucosamine 1-phosphate + CoA + H+ in the cytosol. glucosamine-1-phosphate N-acetyltransferase (EC 2.3.1.157), encoded by 1157416.3.853_5_4.peg.
- ATP + Ammonium + Undecaprenyl-diphospho-N-acetylmuramoyl-(N-acetylglucosamine)-L-alanyl-D-glutamyl-L-lysyl-D-alanyl-D-alanine => ADP + H+ + phosphate + Undecaprenyl-diphospho-N-acetylmuramoyl-(N-acetylglucosamine)-L-alanyl-D-glutaminyl-L-lysyl-D-alanyl-D-alanine in the cytosol. glutamine synthetase (uaaAgld) (EC 6.3.1.2), encoded by SCW_RS14615.
- Glycerol 3-phosphate + fa6coa,Iso-C16:0 CoA Isohexadecanoyl-CoA <=> 1-hexadecanoyl-sn-glycerol 3-phosphate + CoA in the cytosol. Hexadecanoyl(palmitoyl)-glycerol-3-phosphate O-acyltransferase, encoded by SCW_RS03765 and SCW_RS08235.
- 1,2-Diisoheptadecanoyl-sn-glycerol + UDPglucose <=> H+ + Monoglucosyl-1,2 diisoheptadecanoylglycerol + UDP in the cytosol. isoheptadecanoyl-UDP-glucosyltransferase (monoglucosyl), no gene assigned.
- Monoglucosyl-1,2 diisoheptadecanoylglycerol + UDPglucose <=> Diglucosyl-1,2 diisoheptadecanoylglycerol + H+ + UDP in the cytosol. isoheptadecanoyl-UDP-glucosyltransferase (diglucosyl), no gene assigned.
- 24 CDPglycerol + Diglucosyl-1,2 diisoheptadecanoylglycerol <=> 24 CMP + 24 H+ + Isoheptadecanoyllipoteichoic acid (n=24), linked, unsubstituted in the cytosol. isoheptadecanoyl-lipoteichoic acid synthesis (n=24), linked, unsubstituted (EC 2.7.8.12), no gene assigned.
- Isoheptadecanoyllipoteichoic acid (n=24), linked, unsubstituted + 24 UDPglucose <=> 24 H+ + Isoheptadecanoyllipoteichoic acid (n=24), linked, glucose substituted + 24 UDP in the cytosol. Isoheptadecanoyl-lipoteichoic acid synthesis n=24 linked glucose substituted, no gene assigned.
- 24 D-alanine + 24 ATP + Isoheptadecanoyllipoteichoic acid (n=24), linked, unsubstituted => 24 AMP + 24 H2O + Isoheptadecanoyllipoteichoic acid (n=24), linked, D-alanine substituted + 24 Diphosphate in the cytosol. Isoheptadecanoyl-lipoteichoic acid synthesis n=24 unlinked D-alanine substituted, encoded by SCW_RS14420.
- Isoheptadecanoyllipoteichoic acid (n=24), linked, unsubstituted + 24 UDP-N-acetyl-alpha-D-glucosamine(2-) <=> 24 H+ + Isoheptadecanoyllipoteichoic acid (n=24), linked, N-acetyl-D-glucosamine + 24 UDP in the cytosol. isoheptadecanoyl-lipoteichoic acid synthesis (n=24), linked, N-acetylglucosamine substituted (EC 2.7.8.-), encoded by SCW_RS14060.
- D-Glucosamine 1-phosphate <=> D-Glucosamine 6-phosphate in the cytosol. phosphoglucosamine mutase (EC 5.4.2.10), encoded by 1157416.3.1469_3.peg or 1157416.3.2082_3.peg.
- Glycerol 3-phosphate + Stearoyl-CoA (n-C18:0CoA) => 1-octadecanoyl-sn-glycerol 3-phosphate + CoA in the cytosol. Stearoyl-glycerol-3-phosphate O-acyltransferase, encoded by SCW_RS08235 and SCW_RS03765.
- 1,2-Diacyl-sn-glycerol (dioctadecanoyl, n-C18:0) + UDPglucose => H+ + Monoglucosyl-1,2 distearoylglycerol + UDP in the cytosol. Stearoyl-UDP-glucosyltransferase monoglucosyl, no gene assigned.
- Monoglucosyl-1,2 distearoylglycerol + UDPglucose => Diglucosyl-1,2 distearoylglycerol + H+ + UDP in the cytosol. Stearoyl-UDP-glucosyltransferase diglucosyl, no gene assigned.
- 24 CDPglycerol + Diglucosyl-1,2 distearoylglycerol <=> 24 CMP + 24 H+ + Stearoyllipoteichoic acid (n=24), linked, unsubstituted in the cytosol. stearoyl-lipoteichoic acid synthesis (n=24), linked, unsubstituted (EC 2.7.8.12), no gene assigned.
- Stearoyllipoteichoic acid (n=24), linked, unsubstituted + 24 UDPglucose <=> 24 H+ + Stearoyllipoteichoic acid (n=24), linked, glucose substituted + 24 UDP in the cytosol. Stearoyl-lipoteichoic acsd synthesis n=24 linked glucose substituted, no gene assigned.
- 24 D-alanine + 24 ATP + Stearoyllipoteichoic acid (n=24), linked, unsubstituted => 24 AMP + 24 H2O + 24 Diphosphate + Stearoyllipoteichoic acid (n=24), linked, D-alanine substituted in the cytosol. Stearoyl-lipoteichoic acid synthesis n=24 unlinked D-alanine substituted, encoded by SCW_RS14420.
- Stearoyllipoteichoic acid (n=24), linked, unsubstituted + 24 UDP-N-acetyl-alpha-D-glucosamine(2-) <=> 24 H+ + Stearoyllipoteichoic acid (n=24), linked, N-acetyl-D-glucosamine + 24 UDP in the cytosol. stearoyl-lipoteichoic acid synthesis (n=24), linked, N-acetylglucosamine substituted (EC 2.7.8.-), encoded by SCW_RS14060.
- Glycerol 3-phosphate + Tetradecanoyl-CoA (n-C14:0CoA) <=> 1-tetradecanoyl-sn-glycerol 3-phosphate + CoA in the cytosol. Tetradecanoyl-CoA(myristoyl)-glycerol-3-phosphate O-acyltransferase, encoded by SCW_RS08235 and SCW_RS03765.
- dTDP-4-dehydro-6-deoxy-alpha-D-glucose(2-) => dTDP-4-dehydro-6-deoxy-L-mannose(2-) in the cytosol. DTDP-4-Dehydrorhamnose 3, 5-Epimerase (EC 5.1.3.13), encoded by SCW_RS14035.
- 24 CDPglycerol + Diglucosyl-1,2 dianteisoheptadecanoylglycerol <=> Anteisoheptadecanoyllipoteichoic acid (n=24), linked, unsubstituted + 24 CMP + 24 H+ in the cytosol. anteisoheptadecanoyl-lipoteichoic acid synthesis (n=24), linked, unsubstituted (EC 2.7.8.12), no gene assigned.
- Anteisoheptadecanoyllipoteichoic acid (n=24), linked, unsubstituted + 24 UDPglucose <=> Anteisoheptadecanoyllipoteichoic acid (n=24), linked, glucose substituted + 24 H+ + 24 UDP in the cytosol. Anteisoheptadecanoyl-lipoteichoic acid synthesis n=24 linked glucose substituted, no gene assigned.
- Anteisoheptadecanoyllipoteichoic acid (n=24), linked, unsubstituted + 24 D-alanine + 24 ATP => Anteisoheptadecanoyllipoteichoic acid (n=24), linked, D-alanine substituted + 24 AMP + 24 H2O + 24 Diphosphate in the cytosol. Anteisoheptadecanoyl-lipoteichoic acid synthesis n=24 unlinked D-alanine substituted, encoded by SCW_RS14420.
- Anteisoheptadecanoyllipoteichoic acid (n=24), linked, unsubstituted + 24 UDP-N-acetyl-alpha-D-glucosamine(2-) <=> Anteisoheptadecanoyllipoteichoic acid (n=24), linked, N-acetyl-D-glucosamine + 24 H+ + 24 UDP in the cytosol. anteisoheptadecanoyl-lipoteichoic acid synthesis (n=24), linked, N-acetylglucosamine substituted (EC 2.7.8.-), encoded by SCW_RS14060.
- 24 D-alanine + 24 ATP + Myristoyllipoteichoic acid (n=24), linked, unsubstituted => 24 AMP + 24 H2O + Myristoyllipoteichoic acid (n=24), linked, D-alanine substituted + 24 Diphosphate in the cytosol. Myristoyl-lipoteichoic acid synthesis n=24 unlinked D-alanine substituted, encoded by SCW_RS14420.
- 24 D-alanine + 24 ATP + Palmitoyllipoteichoic acid (n=24), linked, unsubstituted => 24 AMP + 24 H2O + Palmitoyllipoteichoic acid (n=24), linked, D-alanine substituted + 24 Diphosphate in the cytosol. Palmitoyl-lipoteichoic acid synthesis n=24 unlinked D-alanine substituted, encoded by SCW_RS14420.
- Anteisopentadecanoyllipoteichoic acid (n=24), linked, unsubstituted + 24 D-alanine + 24 ATP => Anteisopentadecanoyllipoteichoic acid (n=24), linked, D-alanine substituted + 24 AMP + 24 H2O + 24 Diphosphate in the cytosol. Anteisopentadecanoyl-lipoteichoic acid synthesis n=24 unlinked D-alanine substituted, encoded by SCW_RS14420.
- 24 D-alanine + 24 ATP + Isotetradecanoyllipoteichoic acid (n=24), linked, unsubstituted => 24 AMP + 24 H2O + Isotetradecanoyllipoteichoic acid (n=24), linked, D-alanine substituted + 24 Diphosphate in the cytosol. Isotetradecanoyl-lipoteichoic acid synthesis n=24 unlinked D-alanine substituted, encoded by SCW_RS14420.
- 24 D-alanine + 24 ATP + Isopentadecanoyllipoteichoic acid (n=24), linked, unsubstituted => 24 AMP + 24 H2O + Isopentadecanoyllipoteichoic acid (n=24), linked, D-alanine substituted + 24 Diphosphate in the cytosol. Isopentadecanoyl-lipoteichoic acid synthesis n=24 unlinked D-alanine substituted, encoded by SCW_RS14420.
- 24 D-alanine + 24 ATP + Isohexadecanoyllipoteichoic acid (n=24), linked, unsubstituted => 24 AMP + 24 H2O + Isohexadecanoyllipoteichoic acid (n=24), linked, D-alanine substituted + 24 Diphosphate in the cytosol. Isohexadecanoyl-lipoteichoic acid synthesis n=24 unlinked D-alanine substituted, encoded by SCW_RS14420.
- Myristoyllipoteichoic acid (n=24), linked, unsubstituted + 24 UDP-N-acetyl-alpha-D-glucosamine(2-) <=> 24 H+ + Myristoyllipoteichoic acid (n=24), linked, N-acetyl-D-glucosamine + 24 UDP in the cytosol. myristoyl-lipoteichoic acid synthesis (n=24), linked, N-acetylglucosamine substituted (EC 2.7.8.-), encoded by SCW_RS14060.
- Palmitoyllipoteichoic acid (n=24), linked, unsubstituted + 24 UDP-N-acetyl-alpha-D-glucosamine(2-) <=> 24 H+ + Palmitoyllipoteichoic acid (n=24), linked, N-acetyl-D-glucosamine + 24 UDP in the cytosol. palmitoyl-lipoteichoic acid synthesis (n=24), linked, N-acetylglucosamine substituted (EC 2.7.8.-), encoded by SCW_RS14060.
- Anteisopentadecanoyllipoteichoic acid (n=24), linked, unsubstituted + 24 UDP-N-acetyl-alpha-D-glucosamine(2-) <=> Anteisopentadecanoyllipoteichoic acid (n=24), linked, N-acetyl-D-glucosamine + 24 H+ + 24 UDP in the cytosol. anteisopentadecanoyl-lipoteichoic acid synthesis (n=24), linked, N-acetylglucosamine substituted (EC 2.7.8.-), encoded by SCW_RS14060.
- Isotetradecanoyllipoteichoic acid (n=24), linked, unsubstituted + 24 UDP-N-acetyl-alpha-D-glucosamine(2-) <=> 24 H+ + Isotetradecanoyllipoteichoic acid (n=24), linked, N-acetyl-D-glucosamine + 24 UDP in the cytosol. isotetradecanoyl-lipoteichoic acid synthesis (n=24), linked, N-acetylglucosamine substituted (EC 2.7.8.-), encoded by SCW_RS14060.
- Isopentadecanoyllipoteichoic acid (n=24), linked, unsubstituted + 24 UDP-N-acetyl-alpha-D-glucosamine(2-) <=> 24 H+ + Isopentadecanoyllipoteichoic acid (n=24), linked, N-acetyl-D-glucosamine + 24 UDP in the cytosol. isopentadecanoyl-lipoteichoic acid synthesis (n=24), linked, N-acetylglucosamine substituted (EC 2.7.8.-), encoded by SCW_RS14060.
- Isohexadecanoyllipoteichoic acid (n=24), linked, unsubstituted + 24 UDP-N-acetyl-alpha-D-glucosamine(2-) <=> 24 H+ + Isohexadecanoyllipoteichoic acid (n=24), linked, N-acetyl-D-glucosamine + 24 UDP in the cytosol. isohexadecanoyl-lipoteichoic acid synthesis (n=24), linked, N-acetylglucosamine substituted (EC 2.7.8.-), encoded by SCW_RS14060.
- H+ + NADPH + UDP-N-acetyl-3-O-(1-carboxyvinyl)-D-glucosamine => NADP+ + UDP-N-acetylmuramate in the cytosol. UDP-N-acetylenolpyruvoylglucosamine reductase (EC 1.1.1.158), encoded by SCW_RS12525.
- L-alanine + ATP + UDP-N-acetylmuramate => ADP + H+ + phosphate + UDP-N-acetylmuramoyl-L-alanine in the cytosol. UDP-N-acetylmuramoyl-L-alanine synthetase (EC 6.3.2.8), encoded by SCW_RS10150.
- ATP + D-Glutamate + UDP-N-acetylmuramoyl-L-alanine => ADP + H+ + phosphate + UDP-N-acetylmuramoyl-L-alanyl-D-glutamate in the cytosol. UDP-N-acetylmuramoyl-L-alanyl-D-glutamate synthetase (EC 6.3.2.9), encoded by SCW_RS14215.
- meso-2,6-Diaminoheptanedioate + ATP + UDP-N-acetylmuramoyl-L-alanyl-D-glutamate => ADP + H+ + phosphate + UDP-N-acetylmuramoyl-L-alanyl-D-gamma-glutamyl-meso-2,6-diaminopimelate in the cytosol. UDP-N-acetylmuramoyl-L-alanyl-D-glutamyl-meso-2,6-diaminopimelate synthetase (EC 6.3.2.13), no gene assigned.
- D-Alanyl-D-alanine + ATP + UDP-N-acetylmuramoyl-L-alanyl-D-gamma-glutamyl-meso-2,6-diaminopimelate => ADP + H+ + phosphate + UDP-N-acetylmuramoyl-L-alanyl-D-glutamyl-meso-2,6-diaminopimeloyl-D-alanyl-D-alanine in the cytosol. UDP-N-acetylmuramoyl-L-alanyl-D-glutamyl-meso-2,6-diaminopimeloyl-D-alanyl-D-alanine synthetase (EC 6.3.2.15), no gene assigned.
- Farnesyl diphosphate + 8 Isopentenyl diphosphate => 8 Diphosphate + Undecaprenyl diphosphate in the cytosol. Undecaprenyl diphosphate synthase (EC 2.5.1.31), encoded by SCW_RS10665.

Genes: SCW_RS14060, SCW_RS14420, SCW_RS14440, SCW_RS14435, SCW_RS14430, SCW_RS14425, 1157416.3.853_5_4.peg, SCW_RS14615, SCW_RS03765, SCW_RS08235, SCW_RS14220, SCW_RS11780, SCW_RS09105, SCW_RS06745, 1157416.3.1469_3.peg, 1157416.3.2082_3.peg, SCW_RS14035, SCW_RS14010, SCW_RS05505, SCW_RS14005, SCW_RS14210, SCW_RS14215, SCW_RS10150, SCW_RS12525, SCW_RS08745, SCW_RS15115, SCW_RS10665

Subsystem: Cell wall biosynthesis